Peptidoglycan biosynthesis in Borreliella bavariensis
Subsystem of 664662.50 (emmamglass/PATHGENN), a genome-scale metabolic model of Borreliella bavariensis. It holds 6 reactions and 7 genes.
The model file names no subsystems; reactions are grouped by the subsystem or pathway that their identifiers have in BiGG, VMH, KEGG or MetaCyc, so a group may be only a fragment of its pathway.
The model names genes by KEGG entries, such as halk:CUU95_12670. These are probably homologs, not this organism's own genes.

1. Udp-N-Acetylmuramoyl-L-Alanyl-D-Glutamyl-L-Lysine:Alanyl-D-Alanine Ligase (Adp-Forming) (rxn03140_c), EC 6.3.2.10
   UDP-N-acetylmuramoyl-L-alanyl-D-glutamyl-L-lysine + ATP + Ala-Ala ⇌ UDP-N-acetylmuramoyl-L-alanyl-D-glutamyl-L-lysyl-D-alanyl-D-alanine + ADP + Phosphate + H+  (cytosol)
   Genes: halk:CUU95_12670 or hmo:HM1_1592 or bga:BG0308 or net:Neut_0908

2. Undecaprenyl-diphosphate phosphohydrolase (rxn03901_c), EC 3.6.1.27
   Bactoprenyl diphosphate + H2O → Phosphate + 2 H+ + Undecaprenylphosphate  (cytosol)
   Genes: bga:BG0261

3. Udpmurac(Oyl-L-Ala-D-Gamma-Glu-L-Lys-D-Ala-D-Ala):Undecaprenyl-Phosphate Phospho-N-Acetylmuramoyl-Pentapeptide-Transferase (rxn03903_c), EC 2.7.8.13
   Undecaprenylphosphate + UDPMurAc(oyl-L-Ala-D-gamma-Glu-L-Lys-D-Ala-D-Ala) ⇌ MurAc(oyl-L-Ala-D-gamma-Glu-L-Lys-D-Ala-D-Ala)-diphospho- undecaprenol + UMP  (cytosol)
   Genes: bga:BG0307

4. Udp-N-Acetylmuramoyl-L-Alanyl-Gamma-D-Glutamyl-Meso-2,6-Diaminopimeloyl-D-Alanyl-D-Alanine:Undecaprenyl-Phosphate Phospho-N-Acetylmuramoyl-Pentapeptide-Transferase (rxn03904_c), EC 2.7.8.13
   Undecaprenylphosphate + UDP-N-acetylmuramoyl-L-alanyl-D-glutamyl-6-carboxy-L-lysyl-D-alanyl- D-alanine ⇌ Undecaprenyl-diphospho-N-acetylmuramoyl-L-alanyl-D-glutamyl-meso-2-6-diaminopimeloyl-D-alanyl-D-alanine + UMP  (cytosol)
   Genes: bga:BG0307

5. Udp-N-Acetyl-D-Glucosamine:Undecaprenyl-Diphospho-N-Acetylmuramoyl-L-Alanyl-Gamma-D-Glutamyl-Meso-2,6-Diaminopimeloyl-D-Alanyl-D-Alanine 4-Beta-N-Acetylglucosaminlytransferase (rxn03408_c), EC 2.4.1.227
   UDP-N-acetylglucosamine + Undecaprenyl-diphospho-N-acetylmuramoyl-L-alanyl-D-glutamyl-meso-2-6-diaminopimeloyl-D-alanyl-D-alanine ⇌ Undecaprenyl-diphospho-N-acetylmuramoyl--N-acetylglucosamine-L-ala-D-glu-meso-2-6-diaminopimeloyl-D-ala-D-ala + UDP  (cytosol)
   Genes: bga:BG0790

6. Udp-N-Acetyl-D-Glucosamine:N-Acetyl-Alpha-D-Muramyl(Oyl-L-Ala-Gamma-D-Glu-L-Lys-D-Ala-D-Ala)-Diphosphoundecaprenol 4-Beta-N-Acetylglucosaminlytransferase (rxn03933_c), EC 2.4.1.227
   UDP-N-acetylglucosamine + MurAc(oyl-L-Ala-D-gamma-Glu-L-Lys-D-Ala-D-Ala)-diphospho- undecaprenol ⇌ Undecaprenyl-diphospho-N-acetylmuramoyl-(N-acetylglucosamine)-L-alanyl-gamma-D-glutamyl-L-lysyl-D-alanyl-D-alanine + UDP  (cytosol)
   Genes: bga:BG0790